Vibrio-natriegens-CCUG16371-M9 (27410/27410-2020-group-project-group-7_vibrio-natriegens): Tyrosine, Tryptophan, and Phenylalanine Metabolism
Organism: Vibrio natriegens
22 reactions and 27 genes.
The model file names no subsystems; reactions are grouped by the subsystem or pathway that their identifiers have in BiGG, VMH, KEGG or MetaCyc, so a group may be only a fragment of its pathway.

1. 3-deoxy-D-arabino-heptulosonate 7-phosphate synthetase, EC 2.5.1.54
   D-Erythrose 4-phosphate + H2O + Phosphoenolpyruvate -> 2-Dehydro-3-deoxy-D-arabino-heptonate 7-phosphate + Phosphate  (cytosol)
   Genes: WP_020333311.1 or WP_020335936.1

2. 3-dehydroquinate synthase, EC 4.2.3.4
   2-Dehydro-3-deoxy-D-arabino-heptonate 7-phosphate -> 3-Dehydroquinate + Phosphate  (cytosol)
   Genes: WP_014233146.1

3. 3-dehydroquinate dehydratase, irreversible, EC 4.2.1.10
   3-Dehydroquinate -> 3-Dehydroshikimate + H2O  (cytosol)
   Genes: WP_014233881.1

4. Shikimate dehydrogenase, EC 1.1.1.282
   3-Dehydroshikimate + H+ + NADPH <-> NADP+ + Shikimate  (cytosol)
   Genes: WP_014233882.1 or WP_065303035.1

5. Shikimate kinase, EC 2.7.1.71
   ATP + Shikimate -> ADP + H+ + Shikimate 5-phosphate  (cytosol)
   Genes: WP_014233147.1

6. 3-phosphoshikimate 1-carboxyvinyltransferase, EC 2.5.1.19
   Phosphoenolpyruvate + Shikimate 5-phosphate <-> 5-O-(1-Carboxyvinyl)-3-phosphoshikimate + Phosphate  (cytosol)
   Genes: WP_065299388.1

7. Chorismate synthase, EC 4.2.3.5
   5-O-(1-Carboxyvinyl)-3-phosphoshikimate -> Chorismate + Phosphate  (cytosol)
   Genes: WP_014232622.1

8. Anthranilate synthase, EC 4.1.3.27
   Chorismate + L-Glutamine -> Anthranilate + L-Glutamate + H+ + Pyruvate  (cytosol)
   Genes: WP_014233193.1 or WP_065302596.1 or WP_065303391.1 or (WP_065302594.1 and WP_065302596.1)

9. Anthranilate phosphoribosyltransferase, EC 2.4.2.18
   Anthranilate + 5-Phospho-alpha-D-ribose 1-diphosphate -> Diphosphate + N-(5-Phospho-D-ribosyl)anthranilate  (cytosol)
   Genes: WP_065302596.1 or WP_065303654.1

10. Phosphoribosylanthranilate isomerase (irreversible), EC 5.3.1.24
   N-(5-Phospho-D-ribosyl)anthranilate -> 1-(2-Carboxyphenylamino)-1-deoxy-D-ribulose 5-phosphate  (cytosol)
   Genes: WP_065302597.1

11. Indole-3-glycerol-phosphate synthase, EC 4.1.1.48
   1-(2-Carboxyphenylamino)-1-deoxy-D-ribulose 5-phosphate + H+ -> C'-(3-Indolyl)-glycerol 3-phosphate + CO2 + H2O  (cytosol)
   Genes: WP_065302597.1

12. Tryptophan synthase (indoleglycerol phosphate), EC 4.2.1.20
   C'-(3-Indolyl)-glycerol 3-phosphate + L-Serine -> Glyceraldehyde 3-phosphate + H2O + L-Tryptophan  (cytosol)
   Genes: WP_065303833.1 or (WP_014232411.1 and WP_020335573.1)

13. Tryptophanase (L-tryptophan), EC 4.1.99.1
   H2O + L-Tryptophan <-> Indole + Ammonium + Pyruvate  (cytosol)
   Genes: WP_065303128.1

14. Tryptophan synthase (indole), EC 4.2.1.20
   Indole + L-Serine -> H2O + L-Tryptophan  (cytosol)
   Genes: WP_065303833.1 or (WP_014232411.1 and WP_020335573.1)

15. Tryptophan synthase (indoleglycerol phosphate), EC 4.2.1.20
   C'-(3-Indolyl)-glycerol 3-phosphate -> Glyceraldehyde 3-phosphate + Indole  (cytosol)
   Genes: WP_065303833.1 or (WP_014232411.1 and WP_020335573.1)

16. Phenylalanine transaminase, EC 2.6.1.9
   2-Oxoglutarate + L-Phenylalanine <-> L-Glutamate + Phenylpyruvate  (cytosol)
   Genes: WP_014232358.1 or WP_065303091.1 or WP_065303164.1 or WP_065303881.1 or WP_081281074.1

17. Tyrosine transaminase, EC 2.6.1.1, 2.6.1.5, 2.6.1.57
   2-Oxoglutarate + L-Tyrosine <-> 3-(4-Hydroxyphenyl)pyruvate + L-Glutamate  (cytosol)
   Genes: WP_014232358.1 or WP_065303091.1 or WP_081281074.1

18. Indolepyruvate ferredoxin oxidoreductase (hydroxyphenylpyvurate)
   3-(4-Hydroxyphenyl)pyruvate + CoA + Ferredoxin (oxidized form 4:2) <-> CO2 + H+ + 4 Hydroxyphenylacetyl CoA C29H42N7O18P3S + Ferredoxin (reduced form 4:2)  (cytosol)
   Genes: WP_014231265.1

19. Indolepyruvate ferredoxin oxidoreductase (phenylpyvurate)
   CoA + Phenylpyruvate + Ferredoxin (oxidized form 4:2) <-> CO2 + H+ + Phenylacetyl-CoA + Ferredoxin (reduced form 4:2)  (cytosol)
   Genes: WP_014231265.1

20. Chorismate mutase, EC 5.4.99.5
   Chorismate -> Prephenate  (cytosol)
   Genes: WP_014230880.1 or WP_014230886.1

21. Prephenate dehydrogenase, EC 1.3.1.12
   NAD+ + Prephenate -> 3-(4-Hydroxyphenyl)pyruvate + CO2 + NADH  (cytosol)
   Genes: WP_014230880.1

22. Prephenate dehydratase, EC 4.2.1.91
   H+ + Prephenate -> CO2 + H2O + Phenylpyruvate  (cytosol)
   Genes: WP_014230886.1

Genes: WP_065302596.1, WP_065303654.1, WP_014233193.1, WP_065303391.1, WP_065302594.1, WP_014230880.1, WP_014230886.1, WP_014232622.1, WP_020333311.1, WP_020335936.1, WP_014233146.1, WP_014233881.1, WP_065302597.1, WP_014231265.1, WP_014232358.1, WP_065303091.1, WP_065303164.1, WP_065303881.1, WP_081281074.1, WP_065299388.1, WP_014233882.1, WP_065303035.1, WP_014233147.1, WP_065303128.1, WP_065303833.1, WP_014232411.1, WP_020335573.1